One subsystem of . (ModelSEED/MicrobiomeNotebooks), a genome-scale metabolic model of an organism or community that the file does not name: 9 reactions and 3 genes.
The model file names no subsystems; reactions are grouped by the subsystem or pathway that their identifiers have in BiGG, VMH, KEGG or MetaCyc, so a group may be only a fragment of its pathway.

- H2O + Glycerophosphocholine → H+ + Glycerol-3-phosphate + Choline in the cytosol. sn-Glycero-3-phosphocholine glycerophosphohydrolase (EC 3.1.4.2, 3.1.4.46), encoded by MHBJAE_02815 or MHBJAE_16900.
- NADP + Glycerol-3-phosphate ⇌ NADPH + H+ + Glycerone-phosphate in the cytosol. sn-Glycerol-3-phosphate:NADP+ 2-oxidoreductase (EC 1.1.1.94), encoded by MHBJAE_21835.
- NAD + Glycerol-3-phosphate ⇌ NADH + H+ + Glycerone-phosphate in the cytosol. sn-Glycerol-3-phosphate:NAD+ 2-oxidoreductase (EC 1.1.1.8, 1.1.1.94), encoded by MHBJAE_21835.
- Glycerol-3-phosphate + Geranylgeranyl diphosphate → sn-3-O-(Geranylgeranyl)glycerol 1-phosphate + PPi in the cytosol. Geranylgeranyl diphosphate:sn-glyceryl phosphate geranylgeranyltransferase (EC 2.5.1.41), no gene assigned.
- Geranylgeranyl diphosphate + sn-3-O-(Geranylgeranyl)glycerol 1-phosphate → 2,3-Bis-O-(geranylgeranyl)glycerol 1-phosphate + PPi + H+ in the cytosol. Geranylgeranyl diphosphate:sn-3-O-(geranylgeranyl)glycerol 1-phosphate geranylgeranyltransferase (EC 2.5.1.42), no gene assigned.
- CTP + 2,3-Bis-O-(geranylgeranyl)glycerol 1-phosphate → PPi + CDP-2,3-bis-O-(geranylgeranyl)-sn-glycerol in the cytosol. CTP:2,3-bis-O-(geranylgeranyl)-sn-glycerol-1-phosphatecytidylyltransferase (EC 2.7.7.67), no gene assigned.
- CDP-2,3-bis-O-(geranylgeranyl)-sn-glycerol + L-Serine → CMP + H+ + (2S,8S,12E,16E,20E)-2-azaniumyl-13,17,21,25-tetramethyl-5-oxido-8-{[(2E,6E,10E)-3,7,11,15-tetramethylhexadeca-2,6,10,14-tetraen-1-yl]oxy}-4,6,10-trioxa-5-phosphahexacosa-12,16,20,24-tetraen-1-oate 5-oxide in the cytosol. CDP-2,3-bis-O-(geranylgeranyl)-sn-glycerol:L-serine 2,3-bis-O-(geranylgeranyl)-sn-glycerol phosphotransferase (EC 2.7.8.38), no gene assigned.
- 8 NADH + 8 H+ + 2,3-Bis-O-(geranylgeranyl)glycerol 1-phosphate → 8 NAD + (2S)-2,3-bis{[(3R,7R,11R)-3,7,11,15-tetramethylhexadecyl]oxy}propyl phosphate in the cytosol. 2,3-bis-(O-phytany)l-sn-glycerol 1-phosphate:NAD+ oxidoreductase (EC 1.3.1.101), no gene assigned.
- H2O + Glycerophosphoethanolamine → H+ + Glycerol-3-phosphate + Aminoethanol in the cytosol. sn-Glycero-3-phosphoethanolamine glycerophosphohydrolase (EC 3.1.4.2, 3.1.4.46), encoded by MHBJAE_02815 or MHBJAE_16900.

Genes: MHBJAE_21835, MHBJAE_02815, MHBJAE_16900

Subsystem: Glycerophospholipid metabolism